N-Glycan biosynthesis in an organism or community that the file does not name
Subsystem of Skeletal Muscle ['T1(81414)'] (ACabbia/tissueModels-distance), a genome-scale metabolic model of an organism or community that the file does not name. It holds 48 reactions and 18 genes.
The model file names no subsystems; reactions are grouped by the subsystem or pathway that their identifiers have in BiGG, VMH, KEGG or MetaCyc, so a group may be only a fragment of its pathway.

- N,N'-diacetylchitobiosyldiphosphodolichol + GDP-alpha-D-mannose(2-) → GDP(3-) + proton + beta-D-mannosyldiacetylchitobiosyldiphosphodolichol in the cytoplasm. GDPmannose:chitobiosyldiphosphodolichol beta-D-mannosyltransferase (uterus), no gene assigned.
- GDP-alpha-D-mannose(2-) + beta-D-mannosyldiacetylchitobiosyldiphosphodolichol → GDP(3-) + proton + alpha-D-mannosyl-beta-D-mannosyldiacetylchitobiosyldiphosphodolichol in the cytoplasm. Glycolipid 1,3-alpha-D-mannosyltransferase (uterus), no gene assigned.
- GDP-alpha-D-mannose(2-) + alpha-D-mannosyl-beta-D-mannosyldiacetylchitobiosyldiphosphodolichol → GDP(3-) + proton + (alpha-D-mannosyl)2-beta-D-mannosyldiacetylchitobiosyldiphosphodolichol in the cytoplasm. Glycolipid 1,6-alpha-D-mannosyltransferase (uterus), no gene assigned.
- GDP-alpha-D-mannose(2-) + (alpha-D-mannosyl)2-beta-D-mannosyldiacetylchitobiosyldiphosphodolichol → GDP(3-) + proton + (alpha-D-mannosyl)(3)-beta-D-mannosyldiacetylchitobiosyldiphosphodolichol in the cytoplasm. Glycolipid 1,2-alpha-D-mannosyltransferase (uterus), no gene assigned.
- GDP-alpha-D-mannose(2-) + (alpha-D-mannosyl)(3)-beta-D-mannosyldiacetylchitobiosyldiphosphodolichol → GDP(3-) + proton + (alpha-D-mannosyl)(4)-beta-D-mannosyldiacetylchitobiosyldiphosphodolichol in the cytoplasm. Glycolipid 1,2-alpha-D-mannosyltransferase (uterus), no gene assigned.
- (alpha-D-mannosyl)(4)-beta-D-mannosyldiacetylchitobiosyldiphosphodolichol [cytoplasm] → (alpha-D-mannosyl)(4)-beta-D-mannosyldiacetylchitobiosyldiphosphodolichol [endoplasmic reticulum]. m4mpdol flippase, no gene assigned.
- dolichyl D-mannosyl phosphate + (alpha-D-mannosyl)(4)-beta-D-mannosyldiacetylchitobiosyldiphosphodolichol → dolichyl phosphate(2-) + 2 proton + (alpha-D-mannosyl)(5)-beta-D-mannosyldiacetylchitobiosyldiphosphodolichol in the endoplasmic reticulum. dolichyl-phosphate-mannose-glycolipid alpha-mannosyltransferase (uterus), no gene assigned.
- dolichyl phosphate(2-) [endoplasmic reticulum] → dolichyl phosphate(2-) [cytoplasm]. dolichol phosphate flippase (uterus), no gene assigned.
- dolichyl phosphate(2-) + GDP-alpha-D-mannose(2-) + proton → dolichyl D-mannosyl phosphate + GDP(3-) in the cytoplasm. Dolichyl-phosphate D-mannosyltransferase (uterus), no gene assigned.
- dolichyl D-mannosyl phosphate [cytoplasm] → dolichyl D-mannosyl phosphate [endoplasmic reticulum]. dolichol-phosphate mannose flippase (liver), no gene assigned.
- dolichyl D-mannosyl phosphate + (alpha-D-mannosyl)(5)-beta-D-mannosyldiacetylchitobiosyldiphosphodolichol → dolichyl phosphate(2-) + 2 proton + (alpha-D-mannosyl)(6)-beta-D-mannosyldiacetylchitobiosyldiphosphodolichol in the endoplasmic reticulum. dolichyl-phosphate-mannose-glycolipid alpha-mannosyltransferase (uterus), no gene assigned.
- dolichyl D-mannosyl phosphate + (alpha-D-mannosyl)(6)-beta-D-mannosyldiacetylchitobiosyldiphosphodolichol → dolichyl phosphate(2-) + 2 proton + (alpha-D-mannosyl)(7)-beta-D-mannosyldiacetylchitobiosyldiphosphodolichol in the endoplasmic reticulum. dolichyl-phosphate-mannose-glycolipid alpha-mannosyltransferase (uterus), no gene assigned.
- dolichyl D-mannosyl phosphate + (alpha-D-mannosyl)(7)-beta-D-mannosyldiacetylchitobiosyldiphosphodolichol → dolichyl phosphate(2-) + 2 proton + (alpha-D-mannosyl)(8)-beta-D-mannosyldiacetylchitobiosyldiphosphodolichol in the endoplasmic reticulum. dolichyl-phosphate-mannose-glycolipid alpha-mannosyltransferase (uterus), no gene assigned.
- dolichyl beta-D-glucosyl phosphate + (alpha-D-mannosyl)(8)-beta-D-mannosyldiacetylchitobiosyldiphosphodolichol → dolichyl phosphate(2-) + alpha-D-Glucosyl-(alpha-D-mannosyl)8-beta-D-mannosyl-diacetylchitobiosyldiphosphodolichol + 2 proton in the endoplasmic reticulum. dolichyl-phosphate-glucose-glycolipid alpha-glucosyltransferase (uterus), no gene assigned.
- dolichyl beta-D-glucosyl phosphate + alpha-D-Glucosyl-(alpha-D-mannosyl)8-beta-D-mannosyl-diacetylchitobiosyldiphosphodolichol → dolichyl phosphate(2-) + (alpha-D-Glucosyl)2-(alpha-D-mannosyl)8-beta-D-mannosyl-diacetylchitobiosyldiphosphodolichol + 2 proton in the endoplasmic reticulum. dolichyl-phosphate-glucose-glycolipid alpha-glucosyltransferase (uterus), no gene assigned.
- dolichyl beta-D-glucosyl phosphate + (alpha-D-Glucosyl)2-(alpha-D-mannosyl)8-beta-D-mannosyl-diacetylchitobiosyldiphosphodolichol → dolichyl phosphate(2-) + (alpha-D-Glucosyl)3-(alpha-D-mannosyl)8-beta-D-mannosyl-diacetylchitobiosyldiphosphodolichol + 2 proton in the endoplasmic reticulum. dolichyl-phosphate-glucose-glycolipid alpha-glucosyltransferase (uterus), no gene assigned.
- protein-linked asparagine residue (N-glycosylation site) + (alpha-D-Glucosyl)3-(alpha-D-mannosyl)8-beta-D-mannosyl-diacetylchitobiosyldiphosphodolichol → dolichyl diphosphate + (alpha-D-Glucosyl)3-(alpha-D-mannosyl)8-beta-D-mannosyl-diacetylchitobiosyl-L-asparagine (protein) in the endoplasmic reticulum. Dolichyl-diphosphooligosaccharide:protein-L-asparagine oligopolysaccharidotransferase (uterus), no gene assigned.
- dolichyl diphosphate + water → dolichyl phosphate(2-) + 4 proton + hydrogenphosphate in the endoplasmic reticulum. Dolichyl-diphosphate phosphohydrolase, human (uterus), no gene assigned.
- (alpha-D-Glucosyl)3-(alpha-D-mannosyl)8-beta-D-mannosyl-diacetylchitobiosyl-L-asparagine (protein) + water → (alpha-D-Glucosyl)2-(alpha-D-mannosyl)8-beta-D-mannosyl-diacetylchitobiosyl-L-asparagine (protein) + D-glucopyranose in the endoplasmic reticulum. mannosyl-oligosaccharide glucosidase, endoplasmic reticulum, encoded by HGNC:24862.
- (alpha-D-Glucosyl)2-(alpha-D-mannosyl)8-beta-D-mannosyl-diacetylchitobiosyl-L-asparagine (protein) + water → (alpha-D-Glucosyl)-(alpha-D-mannosyl)8-beta-D-mannosyl-diacetylchitobiosyl-L-asparagine (protein) + D-glucopyranose in the endoplasmic reticulum. mannosyl-oligosaccharide glucosidase, endoplasmic reticulum, encoded by HGNC:4138 and HGNC:941.
- (alpha-D-Glucosyl)-(alpha-D-mannosyl)8-beta-D-mannosyl-diacetylchitobiosyl-L-asparagine (protein) + water → D-glucopyranose + (alpha-D-mannosyl)8-beta-D-mannosyl-diacetylchitobiosyl-L-asparagine (protein) in the endoplasmic reticulum. mannosyl-oligosaccharide glucosidase, endoplasmic reticulum, encoded by HGNC:4138 and HGNC:941.
- water + (alpha-D-mannosyl)8-beta-D-mannosyl-diacetylchitobiosyl-L-asparagine (protein) → (alpha-D-mannosyl)7-beta-D-mannosyl-diacetylchitobiosyl-L-asparagine, isoform B (protein) + D-mannose in the endoplasmic reticulum. mannosyl-oligosaccharide 1,2-alpha-mannosidase, endoplasmic reticulum, encoded by HGNC:6823.
- (alpha-D-mannosyl)7-beta-D-mannosyl-diacetylchitobiosyl-L-asparagine, isoform B (protein) [endoplasmic reticulum] → (alpha-D-mannosyl)7-beta-D-mannosyl-diacetylchitobiosyl-L-asparagine, isoform B (protein) [Golgi apparatus]. m7masnB transport from endoplasmic reticulum to Golgi apparatus, no gene assigned.
- water + (alpha-D-mannosyl)7-beta-D-mannosyl-diacetylchitobiosyl-L-asparagine, isoform B (protein) → (alpha-D-mannosyl)6-beta-D-mannosyl-diacetylchitobiosyl-L-asparagine (protein) + D-mannose in the Golgi apparatus. mannosyl-oligosaccharide 1,2-alpha-mannosidase, Golgi apparatus, encoded by HGNC:19080 or HGNC:6821 or HGNC:6822.
- water + (alpha-D-mannosyl)6-beta-D-mannosyl-diacetylchitobiosyl-L-asparagine (protein) → (alpha-D-mannosyl)5-beta-D-mannosyl-diacetylchitobiosyl-L-asparagine (protein) + D-mannose in the Golgi apparatus. mannosyl-oligosaccharide 1,2-alpha-mannosidase, Golgi apparatus, encoded by HGNC:19080 or HGNC:6821 or HGNC:6822.
- water + (alpha-D-mannosyl)5-beta-D-mannosyl-diacetylchitobiosyl-L-asparagine (protein) → (alpha-D-mannosyl)4-beta-D-mannosyl-diacetylchitobiosyl-L-asparagine (protein) + D-mannose in the Golgi apparatus. mannosyl-oligosaccharide 1,2-alpha-mannosidase, Golgi apparatus, encoded by HGNC:19080 or HGNC:6821 or HGNC:6822.
- (alpha-D-mannosyl)4-beta-D-mannosyl-diacetylchitobiosyl-L-asparagine (protein) + UDP-N-acetyl-alpha-D-glucosamine(2-) → proton + (N-acetyl-D-glucosaminyl-(alpha-D-mannosyl)4-beta-D-mannosyl-diacetylchitobiosyl)-L-asparagine (protein) + UDP(3-) in the Golgi apparatus. alpha-1,3-mannosyl-glycoprotein 2-beta-N-acetylglucosaminyltransferase, encoded by HGNC:7044.
- 2 water + (N-acetyl-D-glucosaminyl-(alpha-D-mannosyl)4-beta-D-mannosyl-diacetylchitobiosyl)-L-asparagine (protein) → 2 D-mannose + (N-acetyl-D-glucosaminyl-(alpha-D-mannosyl)2-beta-D-mannosyl-diacetylchitobiosyl)-L-asparagine (protein) in the Golgi apparatus. mannosyl-oligosaccharide 1,3-1,6-alpha-mannosidase, encoded by HGNC:6824 or HGNC:6825.
- (N-acetyl-D-glucosaminyl-(alpha-D-mannosyl)2-beta-D-mannosyl-diacetylchitobiosyl)-L-asparagine (protein) + UDP-N-acetyl-alpha-D-glucosamine(2-) → proton + ((N-acetyl-D-glucosaminyl)2-(alpha-D-mannosyl)2-beta-D-mannosyl-diacetylchitobiosyl)-L-asparagine (protein) + UDP(3-) in the Golgi apparatus. alpha-1,6-mannosyl-glycoprotein 2-beta-N-acetylglucosaminyltransferase, encoded by HGNC:7045.
- GDP-L-fucose(2-) + water + ((N-acetyl-D-glucosaminyl)2-(alpha-D-mannosyl)2-beta-D-mannosyl-diacetylchitobiosyl)-L-asparagine (protein) → N(4)-{N-acetyl-beta-D-glucosaminyl-(1->2)-alpha-D-mannosyl-(1->3)-[N-acetyl-beta-D-glucosaminyl-(1->2)-alpha-D-mannosyl-(1->6)]-beta-D-mannosyl-(1->4)-N-acetyl-beta-D-glucosaminyl-(1->4)-[alpha-L-fucosyl-(1->6)]-N-acetyl-beta-D-glucosaminyl}-L-asparagine + GDP(3-) + proton in the Golgi apparatus. glycoprotein 6-alpha-L-fucosyltransferase, encoded by HGNC:4019.
- N(4)-{N-acetyl-beta-D-glucosaminyl-(1->2)-alpha-D-mannosyl-(1->3)-[N-acetyl-beta-D-glucosaminyl-(1->2)-alpha-D-mannosyl-(1->6)]-beta-D-mannosyl-(1->4)-N-acetyl-beta-D-glucosaminyl-(1->4)-[alpha-L-fucosyl-(1->6)]-N-acetyl-beta-D-glucosaminyl}-L-asparagine + 2 UDP-D-galactose(2-) → water + 2 proton + {[galactosyl-(1,4)-N-Acetyl-glucosaminyl-(1,2)-mannosyl-(1,3)-],[N-acetyl-glucosaminyl-(1,2)-mannosyl-(1,6)-]mannosyl-(1,4)-N-acetyl-glucosaminyl-(1,4)-[fucosyl-(1,6)]-N-acetyl-glucosaminyl}asparagine + 2 UDP(3-) in the Golgi apparatus. beta-N-acetylglucosaminylglycopeptide beta-1,4-galactosyltransferase, encoded by HGNC:924 or HGNC:925 or HGNC:926 or HGNC:928.
- 2 CMP-N-acetyl-beta-neuraminate(2-) + {[galactosyl-(1,4)-N-Acetyl-glucosaminyl-(1,2)-mannosyl-(1,3)-],[N-acetyl-glucosaminyl-(1,2)-mannosyl-(1,6)-]mannosyl-(1,4)-N-acetyl-glucosaminyl-(1,4)-[fucosyl-(1,6)]-N-acetyl-glucosaminyl}asparagine → 2 CMP(2-) + 2 proton + PA6 in the Golgi apparatus. beta-galactoside alpha-2,6-sialyltransferase, encoded by HGNC:10860.
- ((N-acetyl-D-glucosaminyl)2-(alpha-D-mannosyl)2-beta-D-mannosyl-diacetylchitobiosyl)-L-asparagine (protein) + UDP-N-acetyl-alpha-D-glucosamine(2-) → proton + N-Acetyl-beta-D-glucosaminyl-1,2-alpha-D-mannosyl-1,3-(N-acetyl-beta-D-glucosaminyl-1,2-alpha-D-mannosyl-1,6)-(N-acetyl-beta-D-glucosaminyl-1,4)-beta-D-mannosyl-1,4-N-acetyl-beta-D-glucosaminyl-R + UDP(3-) in the Golgi apparatus. beta-1,4-mannosyl-glycoprotein 4-beta-N-acetylglucosaminyltransferase, encoded by HGNC:7046.
- water + (alpha-D-mannosyl)7-beta-D-mannosyl-diacetylchitobiosyl-L-asparagine, isoform B (protein) → (alpha-D-mannosyl)6-beta-D-mannosyl-diacetylchitobiosyl-L-asparagine (protein) + D-mannose in the Golgi apparatus. mannosyl-oligosaccharide 1,2-alpha-mannosidase, Golgi apparatus, encoded by HGNC:19080 or HGNC:6821 or HGNC:6822.
- water + (alpha-D-mannosyl)6-beta-D-mannosyl-diacetylchitobiosyl-L-asparagine (protein) → (alpha-D-mannosyl)5-beta-D-mannosyl-diacetylchitobiosyl-L-asparagine (protein) + D-mannose in the Golgi apparatus. mannosyl-oligosaccharide 1,2-alpha-mannosidase, Golgi apparatus, encoded by HGNC:19080 or HGNC:6821 or HGNC:6822.
- water + (alpha-D-mannosyl)5-beta-D-mannosyl-diacetylchitobiosyl-L-asparagine (protein) → (alpha-D-mannosyl)4-beta-D-mannosyl-diacetylchitobiosyl-L-asparagine (protein) + D-mannose in the Golgi apparatus. mannosyl-oligosaccharide 1,2-alpha-mannosidase, Golgi apparatus, encoded by HGNC:19080 or HGNC:6821 or HGNC:6822.
- (alpha-D-mannosyl)8-beta-D-mannosyl-diacetylchitobiosyl-L-asparagine (protein) [endoplasmic reticulum] → (alpha-D-mannosyl)8-beta-D-mannosyl-diacetylchitobiosyl-L-asparagine (protein) [Golgi apparatus]. m8masn transport from ER to Golgi apparatus, no gene assigned.
- water + (alpha-D-mannosyl)8-beta-D-mannosyl-diacetylchitobiosyl-L-asparagine (protein) → (alpha-D-mannosyl)7-beta-D-mannosyl-diacetylchitobiosyl-L-asparagine, isoform A (protein) + D-mannose in the Golgi apparatus. mannosyl-oligosaccharide 1,2-alpha-mannosidase, Golgi apparatus, encoded by HGNC:19080 or HGNC:6821 or HGNC:6822.
- water + (alpha-D-mannosyl)7-beta-D-mannosyl-diacetylchitobiosyl-L-asparagine, isoform A (protein) → (alpha-D-mannosyl)6-beta-D-mannosyl-diacetylchitobiosyl-L-asparagine (protein) + D-mannose in the Golgi apparatus. mannosyl-oligosaccharide 1,2-alpha-mannosidase, Golgi apparatus, encoded by HGNC:19080.
- water + (alpha-D-mannosyl)6-beta-D-mannosyl-diacetylchitobiosyl-L-asparagine (protein) → (alpha-D-mannosyl)5-beta-D-mannosyl-diacetylchitobiosyl-L-asparagine (protein) + D-mannose in the Golgi apparatus. mannosyl-oligosaccharide 1,2-alpha-mannosidase, Golgi apparatus, encoded by HGNC:19080.
- water + (alpha-D-mannosyl)5-beta-D-mannosyl-diacetylchitobiosyl-L-asparagine (protein) → (alpha-D-mannosyl)4-beta-D-mannosyl-diacetylchitobiosyl-L-asparagine (protein) + D-mannose in the Golgi apparatus. mannosyl-oligosaccharide 1,2-alpha-mannosidase, Golgi apparatus, encoded by HGNC:19080 or HGNC:6821 or HGNC:6822.
- water + (alpha-D-mannosyl)8-beta-D-mannosyl-diacetylchitobiosyl-L-asparagine (protein) → (alpha-D-mannosyl)7-beta-D-mannosyl-diacetylchitobiosyl-L-asparagine, isoform C (protein) + D-mannose in the Golgi apparatus. mannosyl-oligosaccharide 1,2-alpha-mannosidase, Golgi apparatus, encoded by HGNC:19080 or HGNC:6821 or HGNC:6822.
- water + (alpha-D-mannosyl)7-beta-D-mannosyl-diacetylchitobiosyl-L-asparagine, isoform C (protein) → (alpha-D-mannosyl)6-beta-D-mannosyl-diacetylchitobiosyl-L-asparagine (protein) + D-mannose in the Golgi apparatus. mannosyl-oligosaccharide 1,2-alpha-mannosidase, Golgi apparatus, encoded by HGNC:19080 or HGNC:6821 or HGNC:6822.
- water + (alpha-D-mannosyl)6-beta-D-mannosyl-diacetylchitobiosyl-L-asparagine (protein) → (alpha-D-mannosyl)5-beta-D-mannosyl-diacetylchitobiosyl-L-asparagine (protein) + D-mannose in the Golgi apparatus. mannosyl-oligosaccharide 1,2-alpha-mannosidase, Golgi apparatus, encoded by HGNC:19080 or HGNC:6821 or HGNC:6822.
- dolichyl phosphate(2-) + 2 proton + UDP-N-acetyl-alpha-D-glucosamine(2-) → N-acetyl-D-glucosaminyldiphosphodolichol + UMP(2-) in the cytoplasm. UDP-GlcNAc:dolichol-phosphate GlcNAc phosphotransferase (uterus), no gene assigned.
- N-acetyl-D-glucosaminyldiphosphodolichol + UDP-N-acetyl-alpha-D-glucosamine(2-) → N,N'-diacetylchitobiosyldiphosphodolichol + proton + UDP(3-) in the cytoplasm. UDP-GlcNAc:N-acetyl-D-glucosaminyl diphosphodolichol N-acetyl-D-glucosaminyltransferase (uterus), no gene assigned.
- dolichyl phosphate(2-) + proton + UDP-D-glucose(2-) → dolichyl beta-D-glucosyl phosphate + UDP(3-) in the cytoplasm. UDPglucose:dolichyl-phosphate beta-D-glucosyltransferase (uterus), no gene assigned.
- dolichyl beta-D-glucosyl phosphate [cytoplasm] → dolichyl beta-D-glucosyl phosphate [endoplasmic reticulum]. Dolichyl beta-D-glucosyl phosphate flippase (liver), no gene assigned.

Genes: HGNC:4019, HGNC:924, HGNC:925, HGNC:926, HGNC:928, HGNC:6824, HGNC:6825, HGNC:7044, HGNC:7046, HGNC:7045, HGNC:24862, HGNC:4138, HGNC:941, HGNC:19080, HGNC:6821, HGNC:6822, HGNC:6823, HGNC:10860